# Cardiolipin Biosynthesis CL(10:0/10:0/15:0/27:1(11Z)) (SMP0002735, PW003533)

Organism: Saccharomyces cerevisiae
Category: Metabolite Pathway / Metabolic

## Description
The biosynthesis of cardiolipin (CL) begins in the endoplasmic reticulum. Glycerone phosphate interacts with an NADPH resulting in the release of NADP and glycerol 3-phosphate. Glycerol 3-phosphate reacts with glycerol-3-phosphate O-acyltransferase resulting in the release of 1-acyl-sn-glycerol 3-phosphate (lysophosphatidic acid or LysoPA). The resulting compound reacts with an acyl-CoA via lysophosphatidate acyltransferase, resulting in the release of a phosphatidic acid (PA or 1,2-diacyl-sn-glycerol 3-phosphate). Phosphatidic acid is transported to the mitochondrial outer membrane. Once in, it gets transported into the mitochondrial inner membrane. The phosphatidic acid reacts with cytidine triphosphate through a phosphatidate cytidyltransferase resulting in the release of a CDP-diacylglycerol (CDP-DG). The resulting compound reacts with a glycerol 3-phosphate through a CDP-diacylglycerol-glycerol-3-phosphate 3-phosphatidyltransferase resulting in the release of cytidine monophosphate and phosphatidylglycerophosphate (PGP). PGP reacts with phosphatidylglycerophosphatase GEP4 resulting in the release of phosphatidylglycerol (PG). PG reacts with a CDP-DG through a cardiolipin synthase resulting in the release of CL and cytidine monophosphate. Cardiolipin remodelling begins with the removal of an acyl chain to form 1-monolysocardiolipin (1-MLCL) via the lipase Cld1p. This is followed by the enzyme Taz1p transferring an acyl chain from a phospholipid (e.g. phosphatidylcholine) to reform cardiolipin.

## Reactions
1. Hydrogen Ion + Glycerone phosphate + NADPH => NADP + Glycerol 3-phosphate
2. (2E)-Hexadecenoyl-CoA + Glycerol 3-phosphate => Coenzyme A + 1-palmitoylglycerol 3-phosphate; catalysed by Glycerol-3-phosphate O-acyltransferase (GPT2, SCT1)
3. Palmityl-CoA + 1-palmitoylglycerol 3-phosphate => Coenzyme A + PA(10:0/10:0); catalysed by oleoyl-CoA: lysophosphatidate acyltransferase (LOA1, ALE1, TGL4, SLC1, TGL5)
4. Transport: PA(10:0/10:0) [Mitochondrial Outer Membrane] => PA(10:0/10:0) [Inner Membrane]; transporter: Ups1/Mdm35p heterodimer (UPS1, MDM35)
5. Transport: PA(10:0/10:0) [Endoplasmic Reticulum] => PA(10:0/10:0) [Mitochondrial Outer Membrane]; transporter: ERMES COMPLEX (MMM1, MDM12, MDM10, MDM34)
6. Cytidine triphosphate + Hydrogen Ion + PA(10:0/10:0) => CDP-DG(10:0/10:0) + Pyrophosphate; catalysed by Phosphatidate cytidylyltransferase (CDS1, TAM41); EC 2.7.7.41
7. CDP-DG(10:0/10:0) + Glycerol 3-phosphate => Cytidine monophosphate + PGP(10:0/10:0) + Hydrogen Ion; catalysed by CDP-diacylglycerol--glycerol-3-phosphate 3-phosphatidyltransferase (PGS1); EC 2.7.8.5
8. PGP(10:0/10:0) + Water => PG(10:0/10:0) + Phosphate; catalysed by Phosphatidylglycerophosphatase GEP4, mitochondrial (GEP4); EC 3.1.3.27
9. PG(10:0/10:0) + CDP-DG(15:0/27:1(11Z)) => Cytidine monophosphate + Hydrogen Ion + CL(10:0/10:0/15:0/27:1(11Z)); catalysed by Cardiolipin synthase (CMP-forming) (CRD1); EC 2.7.8.41
10. CL(10:0/10:0/15:0/27:1(11Z)) => CL(10:0/10:0/15:0/27:1(11Z)) (the change is not specified)
11. CL(10:0/10:0/15:0/27:1(11Z)) => 1-MLCL(0:0/16:0/16:0/16:0); catalysed by lipase Cldp1 (CENPK1137D_3078)
12. 1-MLCL(0:0/16:0/16:0/16:0) => 2-MLCL(16:0/16:0/16:0/0:0)
13. 2-MLCL(16:0/16:0/16:0/0:0) => 2-MLCL(16:0/16:0/16:0/0:0) (the change is not specified)
14. 2-MLCL(16:0/16:0/16:0/0:0) => CL(10:0/10:0/15:0/27:1(11Z)); catalysed by transacylase Taz1p (CENPK1137D_1833)

## Proteins
Glycerol-3-phosphate O-acyltransferase 2 (GPT2, P36148); Glycerol-3-phosphate O-acyltransferase 1 (SCT1, P32784); acyl-CoA:lyso-phospholipid acyltransferase (ALE1, Q08548); Probable 1-acyl-sn-glycerol-3-phosphate acyltransferase (SLC1, P33333); Lipase 4 (TGL4, P36165); Lysophosphatidic acid:oleoyl-CoA acyltransferase 1 (LOA1, Q06508); Lipase 5 (TGL5, Q12043); CDP-diacylglycerol--glycerol-3-phosphate 3-phosphatidyltransferase (PGS1, P25578); Phosphatidate cytidylyltransferase, mitochondrial (TAM41, P53230); Phosphatidylglycerophosphatase GEP4, mitochondrial (GEP4, P38812); Protein UPS1, mitochondrial (UPS1, Q05776); Mitochondrial distribution and morphology protein 34 (MDM34, P53083); Phosphatidate cytidylyltransferase (CDS1, P38221); Mitochondrial distribution and morphology protein 35 (MDM35, O60200); Maintenance of mitochondrial morphology protein 1 (MMM1, P41800); Mitochondrial distribution and morphology protein 10 (MDM10, P18409); Mitochondrial distribution and morphology protein 12 (MDM12, Q92328); Cardiolipin synthase (CMP-forming) (CRD1, Q07560); lipase Cldp1 (CENPK1137D_3078, N1P9W4); transacylase Taz1p (CENPK1137D_1833, N1NWI7)

## Metabolites
(2E)-Hexadecenoyl-CoA; 1-MLCL(0:0/16:0/16:0/16:0); 1-palmitoylglycerol 3-phosphate; 2-MLCL(16:0/16:0/16:0/0:0); CDP-DG(10:0/10:0); CDP-DG(15:0/27:1(11Z)); CL(10:0/10:0/15:0/27:1(11Z)); Coenzyme A; Cytidine monophosphate; Cytidine triphosphate; Glycerol 3-phosphate; Glycerone phosphate; Hydrogen Ion; NADP; NADPH; PA(10:0/10:0); PG(10:0/10:0); PGP(10:0/10:0); Palmityl-CoA; Phosphate; Pyrophosphate; Water

## References
PMID 8196651, PMID 7961476, PMID 15210723, PMID 7476212, PMID 8789261, PMID 9169874, PMID 11544256, PMID 8196765, PMID 24374639, PMID 7608137, PMID 1332308, PMID 8972579, PMID 8203164